Cardiolipin Biosynthesis CL(a-13:0/i-21:0/a-15:0/i-18:0)[rac] (SMP0529053)

Organism: Mus musculus
Category: Metabolite Pathway / Metabolic

Description
Cardiolipin (CL) is an important component of the inner mitochondrial membrane where it constitutes about 20% of the total lipid composition. It is essential for the optimal function of numerous enzymes that are involved in mitochondrial energy metabolism (Wikipedia). Cardiolipin biosynthesis occurs mainly in the mitochondria, but there also exists an alternative synthesis route for CDP-diacylglycerol that takes place in the endoplasmic reticulum. This second route may supplement this pathway. All membrane-localized enzymes are coloured dark green in the image. First, dihydroxyacetone phosphate (or glycerone phosphate) from glycolysis is used by the cytosolic enzyme glycerol-3-phosphate dehydrogenase [NAD(+)] to synthesize sn-glycerol 3-phosphate. Second, the mitochondrial outer membrane enzyme glycerol-3-phosphate acyltransferase esterifies an acyl-group to the sn-1 position of sn-glycerol 3-phosphate to form 1-acyl-sn-glycerol 3-phosphate (lysophosphatidic acid or LPA). Third, the enzyme 1-acyl-sn-glycerol-3-phosphate acyltransferase converts LPA into phosphatidic acid (PA or 1,2-diacyl-sn-glycerol 3-phosphate) by esterifying an acyl-group to the sn-2 position of the glycerol backbone. PA is then transferred to the inner mitochondrial membrane to continue cardiolipin synthesis. Fourth, magnesium-dependent phosphatidate cytidylyltransferase catalyzes the conversion of PA into CDP-diacylglycerol. Fifth, CDP-diacylglycerol--glycerol-3-phosphate 3-phosphatidyltransferase synthesizes phosphatidylglycerophosphate (PGP). Sixth, phosphatidylglycerophosphatase and protein-tyrosine phosphatase dephosphorylates PGP to form phosphatidylglycerol (PG). Last, cardiolipin synthase catalyzes the synthesis of cardiolipin by transferring a phosphatidyl group from a second CDP-diacylglycerol to PG. It requires a divalent metal cation cofactor.

Reactions among these elements
1. Dihydroxyacetone phosphate + NADH => Glycerol 3-phosphate + NAD; catalyst: Glycerol-3-phosphate dehydrogenase [NAD(+)], cytoplasmic (Gpd1)
2. Anteisotridecanoyl-CoA + Glycerol 3-phosphate => Coenzyme A + LysoPA(a-13:0/0:0); catalyst: Glycerol-3-phosphate acyltransferase
3. LysoPA(a-13:0/0:0) + Isoheneicosanoyl-CoA => PA(a-13:0/i-21:0) + Coenzyme A; catalyst: 1-Acyl-sn-glycerol-3-phosphate acyltransferase epsilon
4. Cytidine triphosphate + PA(a-13:0/i-21:0) => Pyrophosphate + CDP-DG(a-13:0/i-21:0); catalyst: Phosphatidate cytidylyltransferase 2
5. CDP-DG(a-13:0/i-21:0) + Glycerol 3-phosphate => PGP(a-13:0/i-21:0) + Cytidine monophosphate; catalyst: CDP-diacylglycerol--glycerol-3-phosphate 3-phosphatidyltransferase, mitochondrial

Proteins
Glycerol-3-phosphate dehydrogenase [NAD(+)], cytoplasmic (Gpd1, P13707); Glycerol-3-phosphate dehydrogenase [NAD(+)], cytoplasmic (Gpd1, Q5DTS5); 1-Acyl-sn-glycerol-3-phosphate acyltransferase epsilon (Agpat5, Q9D1E8); 1-acyl-sn-glycerol-3-phosphate acyltransferase epsilon (Agpat5, Q8CGN6); Phosphatidate cytidylyltransferase 2 (Cds2, Q99L43); Phosphatidate cytidylyltransferase 2 (Cds2, Q6NSU1); CDP-diacylglycerol--glycerol-3-phosphate 3-phosphatidyltransferase, mitochondrial (Pgs1, Q8BHF7); CDP-diacylglycerol--glycerol-3-phosphate 3-phosphatidyltransferase, mitochondrial (Pgs1, Q8R4R7); Phosphatidylglycerophosphatase and protein-tyrosine phosphatase 1 (Ptpmt1, Q66GT5); Phosphatidylglycerophosphatase and protein-tyrosine phosphatase 1 (Ptpmt1, Q9D622); Glycerol-3-phosphate acyltransferase; Cardiolipin synthase

Genes in the diagram
Gpam, Crls1

Metabolites
Anteisotridecanoyl-CoA; CDP-DG(a-13:0/i-21:0); CDP-DG(a-15:0/i-18:0); Coenzyme A; Cytidine monophosphate; Cytidine triphosphate; Dihydroxyacetone phosphate; Glycerol 3-phosphate; Hydrogen Ion; Isoheneicosanoyl-CoA; LysoPA(a-13:0/0:0); NAD; NADH; PA(a-13:0/i-21:0); PG(16:0/16:0); PGP(a-13:0/i-21:0); Phosphate; Pyrophosphate; Water

References
PMID 3027100, PMID 3755721, PMID 3015943, PMID 1721057, PMID 16682971, PMID 16141072